Cardiolipin Biosynthesis CL(8:0/13:0/a-17:0/i-20:0) (SMP0228720)

Organism: Homo sapiens
Category: Metabolite Pathway / Metabolic

Description
Cardiolipin (CL) is an important component of the inner mitochondrial membrane where it constitutes about 20% of the total lipid composition. It is essential for the optimal function of numerous enzymes that are involved in mitochondrial energy metabolism (Wikipedia). Cardiolipin biosynthesis occurs mainly in the mitochondria, but there also exists an alternative synthesis route for CDP-diacylglycerol that takes place in the endoplasmic reticulum. This second route may supplement this pathway. All membrane-localized enzymes are coloured dark green in the image. First, dihydroxyacetone phosphate (or glycerone phosphate) from glycolysis is used by the cytosolic enzyme glycerol-3-phosphate dehydrogenase [NAD(+)] to synthesize sn-glycerol 3-phosphate. Second, the mitochondrial outer membrane enzyme glycerol-3-phosphate acyltransferase esterifies an acyl-group to the sn-1 position of sn-glycerol 3-phosphate to form 1-acyl-sn-glycerol 3-phosphate (lysophosphatidic acid or LPA). Third, the enzyme 1-acyl-sn-glycerol-3-phosphate acyltransferase converts LPA into phosphatidic acid (PA or 1,2-diacyl-sn-glycerol 3-phosphate) by esterifying an acyl-group to the sn-2 position of the glycerol backbone. PA is then transferred to the inner mitochondrial membrane to continue cardiolipin synthesis. Fourth, magnesium-dependent phosphatidate cytidylyltransferase catalyzes the conversion of PA into CDP-diacylglycerol. Fifth, CDP-diacylglycerol--glycerol-3-phosphate 3-phosphatidyltransferase synthesizes phosphatidylglycerophosphate (PGP). Sixth, phosphatidylglycerophosphatase and protein-tyrosine phosphatase dephosphorylates PGP to form phosphatidylglycerol (PG). Last, cardiolipin synthase catalyzes the synthesis of cardiolipin by transferring a phosphatidyl group from a second CDP-diacylglycerol to PG. It requires a divalent metal cation cofactor.

Reactions among these elements
1. Dihydroxyacetone phosphate + NADH => Glycerol 3-phosphate + NAD; catalysed by Glycerol-3-phosphate dehydrogenase [NAD(+)], cytoplasmic (GPD1)
2. Octanoyl-CoA + Glycerol 3-phosphate => Coenzyme A + LysoPA(8:0/0:0); catalysed by Glycerol-3-phosphate acyltransferase (GPAM)
3. LysoPA(8:0/0:0) + Tridecanoyl-CoA => Coenzyme A + PA(8:0/13:0); catalysed by 1-Acyl-sn-glycerol-3-phosphate acyltransferase epsilon

Proteins
Glycerol-3-phosphate dehydrogenase [NAD(+)], cytoplasmic (GPD1, P21695); 1-Acyl-sn-glycerol-3-phosphate acyltransferase epsilon (AGPAT5, Q9NUQ2); Phosphatidate cytidylyltransferase 2 (CDS2, O95674); CDP-diacylglycerol--glycerol-3-phosphate 3-phosphatidyltransferase, mitochondrial (PGS1, Q32NB8); Phosphatidylglycerophosphatase and protein-tyrosine phosphatase 1 (PTPMT1, Q8WUK0); Cardiolipin synthase (CRLS1, Q9UJA2); Glycerol-3-phosphate acyltransferase

Genes in the diagram
GPAM

Metabolites
CDP-DG(a-17:0/i-20:0); Coenzyme A; Cytidine monophosphate; Cytidine triphosphate; Dihydroxyacetone phosphate; Glycerol 3-phosphate; Hydrogen Ion; LysoPA(8:0/0:0); NAD; NADH; Octanoyl-CoA; PA(8:0/13:0); PG(16:0/16:0); Phosphate; Pyrophosphate; Tridecanoyl-CoA; Water

References
PMID 16678169, PMID 21173190, PMID 22409430, PMID 16460752, PMID 24549054, PMID 7772607, PMID 14702039, PMID 17974005